palmitate biosynthesis II (type II fatty acid synthase) in an organism or community that the file does not name
Subsystem of output_orthofinder_from_ec042 (PaulineGHG/aucomana), a genome-scale metabolic model of an organism or community that the file does not name. It holds 22 reactions and 7 genes.

- laurate + coenzyme A + ATP -> lauroyl-CoA + diphosphate + AMP in the cytosol. putative acyl-CoA synthetase, encoded by (EcHS_A1893) or (EcHS_A2741).
- an acetoacetyl-[acp] + NADPH + H+ -> a (3R)-3-hydroxybutanoyl-[acp] + NADP+ in the cytosol. acetoacetyl-[acyl-carrier protein] reductase, encoded by EcHS_A1215.
- palmitate + coenzyme A + ATP -> palmitoyl-CoA + diphosphate + AMP in the cytosol. putative acyl-CoA synthetase, encoded by (EcHS_A1893) or (EcHS_A2741).
- a (2E)-but-2-enoyl-[acp] + NADH + H+ -> a butanoyl-[acp] + NAD+ in the cytosol. crotonyl-[acp] reductase, encoded by EcHS_A1401.
- a butanoyl-[acp] + a malonyl-[acp] + H+ -> a 3-oxohexanoyl-[acp] + CO2 + a soluble [acyl-carrier protein] in the cytosol. 3-oxo-hexanoyl-[acyl-carrier protein] synthase, encoded by (EcHS_A2474) or (EcHS_A1213) or (EcHS_A1217).
- a 3-oxohexanoyl-[acp] + NADPH + H+ -> a (3R)-3-hydroxyhexanoyl-[acp] + NADP+ in the cytosol. 3-hydroxyhexanoyl-[acyl-carrier protein] reductase, encoded by EcHS_A1215.
- a (2E)-hex-2-enoyl-[acp] + NADH + H+ -> a hexanoyl-[acp] + NAD+ in the cytosol. trans hex-2-enoyl-[acp]-reductase, encoded by EcHS_A1401.
- a hexanoyl-[acp] + a malonyl-[acp] + H+ -> a 3-oxooctanoyl-[acp] + CO2 + a soluble [acyl-carrier protein] in the cytosol. 3-oxo-octanoyl-[acyl-carrier protein] synthase, encoded by (EcHS_A2474) or (EcHS_A1213) or (EcHS_A1217).
- a 3-oxooctanoyl-[acp] + H+ + NADPH -> NADP+ + a (3R)-3-hydroxyoctanoyl-[acp] in the cytosol. 3-oxo-octanoyl-[acyl-carrier protein] reductase, encoded by EcHS_A1215.
- a (2E)-oct-2-enoyl-[acp] + NADH + H+ -> an octanoyl-[acp] + NAD+ in the cytosol. trans oct-2-enoyl-[acp] reductase, encoded by EcHS_A1401.
- an octanoyl-[acp] + a malonyl-[acp] + H+ -> a 3-oxodecanoyl-[acp] + CO2 + a soluble [acyl-carrier protein] in the cytosol. 3-oxo-decanoyl-[acyl-carrier protein] synthase, encoded by (EcHS_A2474) or (EcHS_A1213) or (EcHS_A1217).
- a 3-oxodecanoyl-[acp] + NADPH + H+ -> a (3R)-3-hydroxydecanoyl-[acp] + NADP+ in the cytosol. 3-oxo-decanoyl-[acyl-carrier protein] reductase, encoded by EcHS_A1215.
- a (2E)-dec-2-enoyl-[acp] + NADH + H+ -> a decanoyl-[acyl-carrier protein] + NAD+ in the cytosol. trans-Δ2-decenoyl-[acp]-reductase, encoded by EcHS_A1401.
- a decanoyl-[acyl-carrier protein] + a malonyl-[acp] + H+ -> a 3-oxododecanoyl-[acp] + CO2 + a soluble [acyl-carrier protein] in the cytosol. 3-oxo-dodecanoyl-[acyl-carrier protein] synthase, encoded by (EcHS_A2474) or (EcHS_A1213) or (EcHS_A1217).
- a 3-oxododecanoyl-[acp] + NADPH + H+ -> a (3R)-3-hydroxydodecanoyl-[acp] + NADP+ in the cytosol. 3-oxo-dodecanoyl-[acyl-carrier protein] reductase, encoded by EcHS_A1215.
- a (2E)-dodec-2-enoyl-[acp] + NADH + H+ -> a dodecanoyl-[acp] + NAD+ in the cytosol. trans dodec-2-enoyl-[acp] reductase, encoded by EcHS_A1401.
- a dodecanoyl-[acp] + a malonyl-[acp] + H+ -> a 3-oxotetradecanoyl-[acp] + CO2 + a soluble [acyl-carrier protein] in the cytosol. 3-oxoacyl-[acyl-carrier-protein] synthase III, encoded by (EcHS_A2474) or (EcHS_A1213) or (EcHS_A1217).
- H+ + a 3-oxotetradecanoyl-[acp] + NADPH -> a (3R)-3-hydroxytetradecanoyl-[acp] + NADP+ in the cytosol. 3-oxo-meristoyl-[acyl-carrier protein] reductase, encoded by EcHS_A1215.
- a (2E)-tetradec-2-enoyl-[acp] + NADH + H+ -> a myristoyl-[acp] + NAD+ in the cytosol. trans tetradec-2-enoyl-[acp] reductase, encoded by EcHS_A1401.
- a myristoyl-[acp] + a malonyl-[acp] + H+ -> a 3-oxohexadecanoyl-[acp] + CO2 + a soluble [acyl-carrier protein] in the cytosol. 3-oxo-palmitoyl-[acyl-carrier protein] synthase, encoded by (EcHS_A2474) or (EcHS_A1213) or (EcHS_A1217).
- NADPH + a 3-oxohexadecanoyl-[acp] + H+ -> a (3R)-3-hydroxyhexadecanoyl-[acp] + NADP+ in the cytosol. 3-oxo-palmitoyl-[acyl-carrier protein] reductase, encoded by EcHS_A1215.
- a (2E)-hexadec-2-enoyl-[acp] + NADH + H+ -> a palmitoyl-[acp] + NAD+ in the cytosol. trans hexadecenoyl-[acp] reductase, encoded by EcHS_A1401.

Genes: EcHS_A1893, EcHS_A2741, EcHS_A1215, EcHS_A2474, EcHS_A1213, EcHS_A1217, EcHS_A1401